Cardiolipin Biosynthesis CL(10:0/14:1(11Z)/16:1(11Z)/30:0) (SMP0003557, PW004355)

Organism: Saccharomyces cerevisiae
Category: Metabolite Pathway / Metabolic

Summary:
The biosynthesis of cardiolipin (CL) begins in the endoplasmic reticulum. Glycerone phosphate interacts with an NADPH resulting in the release of NADP and glycerol 3-phosphate. Glycerol 3-phosphate reacts with glycerol-3-phosphate O-acyltransferase resulting in the release of 1-acyl-sn-glycerol 3-phosphate (lysophosphatidic acid or LysoPA). The resulting compound reacts with an acyl-CoA via lysophosphatidate acyltransferase, resulting in the release of a phosphatidic acid (PA or 1,2-diacyl-sn-glycerol 3-phosphate). Phosphatidic acid is transported to the mitochondrial outer membrane. Once in, it gets transported into the mitochondrial inner membrane. The phosphatidic acid reacts with cytidine triphosphate through a phosphatidate cytidyltransferase resulting in the release of a CDP-diacylglycerol (CDP-DG). The resulting compound reacts with a glycerol 3-phosphate through a CDP-diacylglycerol-glycerol-3-phosphate 3-phosphatidyltransferase resulting in the release of cytidine monophosphate and phosphatidylglycerophosphate (PGP). PGP reacts with phosphatidylglycerophosphatase GEP4 resulting in the release of phosphatidylglycerol (PG). PG reacts with a CDP-DG through a cardiolipin synthase resulting in the release of CL and cytidine monophosphate. Cardiolipin remodelling begins with the removal of an acyl chain to form 1-monolysocardiolipin (1-MLCL) via the lipase Cld1p. This is followed by the enzyme Taz1p transferring an acyl chain from a phospholipid (e.g. phosphatidylcholine) to reform cardiolipin.

Proteins:
Glycerol-3-phosphate O-acyltransferase 2 (GPT2, P36148); Glycerol-3-phosphate O-acyltransferase 1 (SCT1, P32784); acyl-CoA:lyso-phospholipid acyltransferase (ALE1, Q08548); Probable 1-acyl-sn-glycerol-3-phosphate acyltransferase (SLC1, P33333); Lipase 4 (TGL4, P36165); Lysophosphatidic acid:oleoyl-CoA acyltransferase 1 (LOA1, Q06508); Lipase 5 (TGL5, Q12043); CDP-diacylglycerol--glycerol-3-phosphate 3-phosphatidyltransferase (PGS1, P25578); Phosphatidate cytidylyltransferase, mitochondrial (TAM41, P53230); Phosphatidylglycerophosphatase GEP4, mitochondrial (GEP4, P38812); Protein UPS1, mitochondrial (UPS1, Q05776); Mitochondrial distribution and morphology protein 34 (MDM34, P53083); Phosphatidate cytidylyltransferase (CDS1, P38221); Mitochondrial distribution and morphology protein 35 (MDM35, O60200); Maintenance of mitochondrial morphology protein 1 (MMM1, P41800); Mitochondrial distribution and morphology protein 10 (MDM10, P18409); Mitochondrial distribution and morphology protein 12 (MDM12, Q92328); Cardiolipin synthase (CMP-forming) (CRD1, Q07560); lipase Cldp1 (CENPK1137D_3078, N1P9W4); transacylase Taz1p (CENPK1137D_1833, N1NWI7)

Metabolites:
(2E)-Hexadecenoyl-CoA; 1-MLCL(0:0/16:0/16:0/16:0); 1-palmitoylglycerol 3-phosphate; 2-MLCL(16:0/16:0/16:0/0:0); CDP-DG(10:0/14:1(11Z)); CDP-DG(16:1(11Z)/30:0); CL(10:0/14:1(11Z)/16:1(11Z)/30:0); Coenzyme A; Cytidine monophosphate; Cytidine triphosphate; Glycerol 3-phosphate; Glycerone phosphate; Hydrogen Ion; NADP; NADPH; PA(10:0/14:1(11Z)); PG(16:0/16:0); PGP(16:0/16:0); Palmityl-CoA; Phosphate; Pyrophosphate; Water

Reactions:
1. Hydrogen Ion + Glycerone phosphate + NADPH => NADP + Glycerol 3-phosphate
2. (2E)-Hexadecenoyl-CoA + Glycerol 3-phosphate => Coenzyme A + 1-palmitoylglycerol 3-phosphate; catalyst: Glycerol-3-phosphate O-acyltransferase (GPT2, SCT1)
3. Palmityl-CoA + 1-palmitoylglycerol 3-phosphate => Coenzyme A + PA(10:0/14:1(11Z)); catalyst: oleoyl-CoA: lysophosphatidate acyltransferase (LOA1, ALE1, TGL4, SLC1, TGL5)
4. Transport: PA(10:0/14:1(11Z)) [Endoplasmic Reticulum] => PA(10:0/14:1(11Z)) [Mitochondrial Outer Membrane]; transporter: ERMES COMPLEX (MMM1, MDM12, MDM10, MDM34)
5. Transport: PA(10:0/14:1(11Z)) [Mitochondrial Outer Membrane] => PA(10:0/14:1(11Z)) [Inner Membrane]; transporter: Ups1/Mdm35p heterodimer (UPS1, MDM35)
6. Cytidine triphosphate + Hydrogen Ion + PA(10:0/14:1(11Z)) => CDP-DG(10:0/14:1(11Z)) + Pyrophosphate; catalyst: Phosphatidate cytidylyltransferase (CDS1, TAM41); EC 2.7.7.41
7. CDP-DG(10:0/14:1(11Z)) + Glycerol 3-phosphate => Cytidine monophosphate + PGP(16:0/16:0) + Hydrogen Ion; catalyst: CDP-diacylglycerol--glycerol-3-phosphate 3-phosphatidyltransferase (PGS1); EC 2.7.8.5
8. Water + PGP(16:0/16:0) => PG(16:0/16:0) + Phosphate; catalyst: Phosphatidylglycerophosphatase GEP4, mitochondrial (GEP4); EC 3.1.3.27
9. PG(16:0/16:0) + CDP-DG(16:1(11Z)/30:0) => Cytidine monophosphate + CL(10:0/14:1(11Z)/16:1(11Z)/30:0) + Hydrogen Ion; catalyst: Cardiolipin synthase (CMP-forming) (CRD1); EC 2.7.8.41
10. CL(10:0/14:1(11Z)/16:1(11Z)/30:0) => CL(10:0/14:1(11Z)/16:1(11Z)/30:0) (the change is not specified)
11. CL(10:0/14:1(11Z)/16:1(11Z)/30:0) => 1-MLCL(0:0/16:0/16:0/16:0); catalyst: lipase Cldp1 (CENPK1137D_3078)
12. 1-MLCL(0:0/16:0/16:0/16:0) => 2-MLCL(16:0/16:0/16:0/0:0)
13. 2-MLCL(16:0/16:0/16:0/0:0) => 2-MLCL(16:0/16:0/16:0/0:0) (the change is not specified)
14. 2-MLCL(16:0/16:0/16:0/0:0) => CL(10:0/14:1(11Z)/16:1(11Z)/30:0); catalyst: transacylase Taz1p (CENPK1137D_1833)

References:
PMID 8196651, PMID 7961476, PMID 15210723, PMID 7476212, PMID 8789261, PMID 9169874, PMID 11544256, PMID 8196765, PMID 24374639, PMID 7608137, PMID 1332308, PMID 8972579, PMID 8203164